13568_2018_635_MOESM2_ESM (zoey-rw/soil_microbe_GEMs): Fructose and mannose metabolism
Organism: an organism or community that the file does not name
6 reactions and 8 genes.
The model file names no subsystems; reactions are grouped by the subsystem or pathway that their identifiers have in BiGG, VMH, KEGG or MetaCyc, so a group may be only a fragment of its pathway.

1. D-Glucitol:NAD + 2-oxidoreductase, EC 1.1.1.14, 1.1.1.15
   NAD + Sorbitol <=> H+ + NADH + D-Fructose  (cytoplasm)
   Genes: Nmar_1079

2. D-mannose 6-phosphate 1,6-phosphomutase, EC 5.4.2.8
   D-mannose-6-phosphate <=> D-Mannose1-phosphate  (cytoplasm)
   Genes: Nmar_0224 or Nmar_0541

3. GTP:alpha-D-mannose-1-phosphate guanylyltransferase, EC 2.7.7.13
   GTP + D-Mannose1-phosphate => PPi + GDP-mannose  (cytoplasm)
   Genes: Nmar_0424 or Nmar_0541

4. GDP-alpha-D-mannose 4,6-hydro-lyase (GDP-4-dehydro-alpha-D-rhamnose-forming), EC 4.2.1.47
   GDP-mannose => H2O + GDP-4-dehydro-D-rhamnose  (cytoplasm)
   Genes: Nmar_0150

5. D-mannose-6-phosphate aldose-ketose-isomerase, EC 5.3.1.8
   D-mannose-6-phosphate <=> D-fructose-6-phosphate  (cytoplasm)
   Genes: Nmar_0167

6. D-fructose 1-phosphate D-glyceraldehyde-3-phosphate-lyase, EC 4.1.2.13
   D-fructose-1-phosphate <=> Glycerone-phosphate + D-Glyceraldehyde  (cytoplasm)
   Genes: Nmar_0553 or Nmar_1035

Genes: Nmar_1079, Nmar_0424, Nmar_0541, Nmar_0150, Nmar_0224, Nmar_0167, Nmar_0553, Nmar_1035